One subsystem of SRR9205696.asm1 (Gibbons-Lab/2021_microbiome_course_data), a genome-scale metabolic model of an organism or community that the file does not name: 23 reactions and 12 genes.
The model file names no subsystems; reactions are grouped by the subsystem or pathway that their identifiers have in BiGG, VMH, KEGG or MetaCyc, so a group may be only a fragment of its pathway.

1. Homoserine O trans acetylase, EC 2.3.1.31
   Acetyl-CoA + L-Homoserine => O Acetyl L homoserine + CoA  (cytosol)
   Genes: k141_58_125 or k141_58_126

2. O acetylhomoserine  thiol  lyase, EC 2.5.1.49
   O Acetyl L homoserine + Methanethiol => Acetate + H+ + L-Methionine  (cytosol)
   Genes: k141_58_125 or (k141_35_123 and k141_58_125)

3. HCYSS2
   Acetate + H+ + L-Homocysteine + Sulfite + Oxidized thioredoxin => O Acetyl L homoserine + Reduced thioredoxin + Thiosulfate  (cytosol)
   Genes: k141_58_125

4. O acetylhomoserine  thiol  lyase, EC 2.5.1.49
   O Acetyl L homoserine + Hydrogen sulfide => Acetate + H+ + L-Homocysteine  (cytosol)
   Genes: k141_58_125

5. Metb1 (rev), EC 2.5.1.48
   O Acetyl L homoserine + L-Cysteine <=> Acetate + L-Cystathionine + H+  (cytosol)
   Genes: k141_58_125

6. Cystathionine g lyase, EC 4.4.1.1
   L-Cystathionine + H2O => 2-Oxobutanoate + L-Cysteine + Ammonium  (cytosol)
   Genes: k141_58_125

7. O-succinylhomoserine lyase (L-cysteine), EC 2.5.1.48
   L-Cysteine + O-Succinyl-L-homoserine => L-Cystathionine + H+ + Succinate  (cytosol)
   Genes: k141_58_125

8. Cystathionine b-lyase, EC 4.4.1.8
   L-Cystathionine + H2O => L-Homocysteine + Ammonium + Pyruvate  (cytosol)
   Genes: k141_49_24 or k141_58_125

9. Adenosylhomocysteinase, EC 3.3.1.1
   S-Adenosyl-L-homocysteine + H2O <=> Adenosine + L-Homocysteine  (cytosol)
   Genes: k141_47_53

10. Cystathionine beta synthase, EC 4.2.1.22
   L-Homocysteine + L-Serine => L-Cystathionine + H2O  (cytosol)
   Genes: k141_35_123

11. Homocysteine S-methyltransferase, EC 2.1.1.10
   S-Adenosyl-L-methionine + L-Homocysteine => S-Adenosyl-L-homocysteine + H+ + L-Methionine  (cytosol)
   Genes: k141_44_135 or k141_56_46

12. Cytosine 5 methyltransferase, EC 2.1.1.37
   S-Adenosyl-L-methionine + Cytosine <=> 5-Methylcytosine + S-Adenosyl-L-homocysteine + H+  (cytosol)
   Genes: k141_58_96

13. Methionine adenosyltransferase, EC 2.5.1.6
   ATP + H2O + L-Methionine => S-Adenosyl-L-methionine + Phosphate + Diphosphate  (cytosol)
   Genes: k141_56_120

14. Methionine g lyase, EC 4.4.1.11
   H2O + L-Methionine => 2-Oxobutanoate + Methanethiol + Ammonium  (cytosol)
   Genes: k141_58_125

15. Methionine oxidation (spontaneous)
   Hydrogen peroxide + L-Methionine => H2O + L-Methionine Sulfoxide  (cytosol)
   Genes: none (spontaneous)

16. L-methionine-S-oxide reductase, EC 1.8.4.13, 1.8.4.14
   L-Methionine Sulfoxide + Reduced thioredoxin => H2O + L-Methionine + Oxidized thioredoxin  (cytosol)
   Genes: k141_49_17 or k141_58_36 or (k141_49_17 and k141_58_36)

17. Methionine oxidation 2 (spontaneous)
   Hydrogen peroxide + L-Methionine => H2O + L-methionine-R-sulfoxide  (cytosol)
   Genes: none (spontaneous)

18. L-methionine-R-sulfoxide reductase, EC 1.8.4.14
   L-methionine-R-sulfoxide + Reduced thioredoxin => H2O + L-Methionine + Oxidized thioredoxin  (cytosol)
   Genes: k141_49_17 or k141_58_36 or (k141_49_17 and k141_58_36)

19. MS_1
   L-Homocysteine + 5 Methyltetrahydropteroyltri L glutamate C25H36N8O12 <=> Tetrahydropteroyltri L glutamate C24H34N8O12 + L-Methionine  (cytosol)
   Genes: k141_49_58

20. Methionine synthase, EC 2.1.1.13
   5-Methyltetrahydrofolate + L-Homocysteine => H+ + L-Methionine + 5,6,7,8-Tetrahydrofolate  (cytosol)
   Genes: k141_56_46

21. O succinylhomoserine lyase  H2S, EC 2.5.1.-, 2.5.1.48
   Hydrogen sulfide + O-Succinyl-L-homoserine <=> L-Homocysteine + Succinate + H+  (cytosol)
   Genes: k141_58_125

22. O-succinylhomoserine lyase (H2S), EC 2.5.1.-, 2.5.1.48
   Hydrogen sulfide + O-Succinyl-L-homoserine <=> H+ + L-Homocysteine + Succinate  (cytosol)
   Genes: k141_58_125

23. O succinylhomoserine lyase  elimination   reversible, EC 2.5.1.48, 4.2.99.9
   H2O + O-Succinyl-L-homoserine => 2-Oxobutanoate + H+ + Ammonium + Succinate  (cytosol)
   Genes: k141_58_125

Subsystem: Methionine Metabolism